L_acidophilus_La_14 (BioSystemsUM/lab_models): Pyruvate metabolism
Organism: an organism or community that the file does not name
6 reactions and 8 genes.
The model file names no subsystems; reactions are grouped by the subsystem or pathway that their identifiers have in BiGG, VMH, KEGG or MetaCyc, so a group may be only a fragment of its pathway.

- Acetate + ATP <=> Acetyl phosphate + ADP in the cytoplasm. Acetate kinase (EC 2.7.2.1, 2.7.2.15), encoded by LA14_1864 or LA14_0763 or LA14_0491.
- Acetyl-CoA + Phosphate <=> Acetyl phosphate + CoA in the cytoplasm. Phosphotransacetylase (EC 2.3.1.8), encoded by LA14_0732.
- H+ + NADH + Pyruvate <=> D-Lactate + NAD+ in the cytoplasm. D-lactate dehydrogenase (EC 1.1.1.28), encoded by LA14_0055.
- Ethanol + NAD+ <=> Acetaldehyde + H+ + NADH in the cytoplasm. Alcohol dehydrogenase (ethanol) (EC 1.1.1.1, 1.1.1.71), encoded by LA14_1126 or LA14_0489.
- Acetaldehyde + CoA + NAD+ <=> Acetyl-CoA + H+ + NADH in the cytoplasm. Acetaldehyde dehydrogenase (acetylating) (EC 1.2.1.10), encoded by LA14_0489.
- H+ + O2 + Phosphate + Pyruvate => Acetyl phosphate + CO2 + Hydrogen peroxide in the cytoplasm. Pyruvate oxidase, encoded by LA14_1962.

Genes: LA14_1864, LA14_0763, LA14_0491, LA14_0489, LA14_0055, LA14_0732, LA14_1126, LA14_1962